Reactions with no subsystem in an organism or community that the file does not name
Subsystem of SRR9275181.asm1 (Gibbons-Lab/2021_microbiome_course_data), a genome-scale metabolic model of an organism or community that the file does not name. It holds 43 reactions and 30 genes.

reaction | equation | compartment | EC | gene rule | PMID
Aryl alcohol dehydrogenase | NADH + Phenylacetaldehyde <=> NAD+ + Phenylethyl alcohol | cytosol | - | - | -
Phosphoadenylyl selenate reductase  thioredoxin | 3'-Phosphoadenylylselenate + Reduced thioredoxin => 2 H+ + Adenosine 3',5'-bisphosphate + Selenite + Oxidized thioredoxin | cytosol | - | k141_1444_243 or k141_377_143 | -
Phosphomethylpyrimidine synthase | 5-amino-1-(5-phospho-D-ribosyl)imidazole + S-Adenosyl-L-methionine => 4-Amino-2-methyl-5-phosphomethylpyrimidine + Carbon monoxide + 5'-Deoxyadenosine + Formate + H+ + L-Methionine | cytosol | - | k141_751_75 | -
4-amino-5-hydroxymethyl-2-methylpyrimidine 5-phosphotransferase (ATP) | 4-Amino-2-methyl-5-phosphomethylpyrimidine + ATP => 2-Methyl-4-amino-5-hydroxymethylpyrimidine diphosphate + ADP + H+ | cytosol | - | - | -
Biomass reaction | 0.000223 10-Formyltetrahydrofolate + 0.513689 L-Alanine + 0.000223 S-Adenosyl-L-methionine + 0.295792 L-Arginine + 0.241055 L-Asparagine + 0.241055 L-Aspartate + 54.1248 ATP + 0.005205 Calcium + 0.005205 Chloride + 0.000576 CoA + 0.0001 Co2+ + 0.133508 CTP + 0.000709 Copper + 0.09158 L-Cysteine + 0.026166 DATP + 0.027017 DCTP + 0.027017 DGTP + 0.026166 DTTP + 0.000223 FAD + 0.006715 Fe2+ + 0.007808 Iron (Fe3+) + 0.26316 L-Glutamine + 0.26316 L-Glutamate + 0.612638 Glycine + 0.215096 GTP + 48.6015 H2O + 0.094738 L-Histidine + 0.290529 L-Isoleucine + 0.195193 Potassium + 0.450531 L-Leucine + 0.343161 L-Lysine + 0.153686 L-Methionine + 0.008675 Magnesium + 0.000223 5,10-Methylenetetrahydrofolate + 0.000691 Manganese + 0.0001 Menaquinol 8 + 0.001831 NAD+ + 0.000447 NADP+ + 0.185265 L-Phenylalanine + 0.221055 L-Proline + 0.000223 Pyridoxal 5'-phosphate + 0.000223 Riboflavin C17H20N4O6 + 0.215792 L-Serine + 0.004338 Sulfate + 0.000223 5,6,7,8-Tetrahydrofolate + 0.000223 Thiamine diphosphate + 0.253687 L-Threonine + 0.056843 L-Tryptophan + 0.137896 L-Tyrosine + 0.1 Undecaprenyl-diphospho-N-acetylmuramoyl-(N-acetylglucosamine)-L-ala-D-glu-meso-2,6-diaminopimeloyl-D-ala-D-ala + 0.144104 UTP + 0.423162 L-Valine + 0.000341 Zinc => 53.95 ADP + 53.95 H+ + 53.9457 Phosphate + 0.773903 Diphosphate | cytosol | - | - | -
Anthranilate synthase (NH3) | Chorismate + Ammonia => Anthranilate + H2O + Pyruvate | cytosol | - | k141_751_351 and k141_751_352 | -
Pyruvate acetaldehydetransferase (decarboxylating) | 2 H+ + Pyruvate + Thiamine diphosphate => 2-(alpha-Hydroxyethyl)thiamine diphosphate + CO2 | cytosol | - | k141_1401_78 and k141_1401_79 | -
2-aceto-2-hydroxybutanoate synthase | 2-(alpha-Hydroxyethyl)thiamine diphosphate + 2-Oxobutanoate => (S)-2-Aceto-2-hydroxybutanoate + H+ + Thiamine diphosphate | cytosol | - | k141_1401_78 and k141_1401_79 | -
PDC | 2-(alpha-Hydroxyethyl)thiamine diphosphate <=> Acetaldehyde + Thiamine diphosphate | cytosol | - | - | -
Acetolactate synthase | 2-(alpha-Hydroxyethyl)thiamine diphosphate + Pyruvate => (S)-2-Acetolactate + H+ + Thiamine diphosphate | cytosol | - | k141_1401_78 and k141_1401_79 | -
L-alanine dehydrogenase | 2 H+ + NADH + Ammonia + Pyruvate => L-Alanine + H2O + NAD+ | cytosol | - | k141_840_2 | -
L-aspartate oxidase (deaminating; oxaloacetate) | L-Aspartate + H2O + O2 => Hydrogen peroxide + H+ + Ammonia + Oxaloacetate | cytosol | - | k141_443_41 | -
CTP synthase (NH3) | ATP + Ammonia + UTP => ADP + CTP + H+ + Phosphate | cytosol | - | k141_751_11 | -
Cysteine lyase (nadph) | L-Cysteine + H+ + NADPH => L-Alanine + Hydrogen sulfide + NADP+ | cytosol | - | k141_443_296 | -
FGFT | N2-Formyl-N1-(5-phospho-D-ribosyl)glycinamide + 2 H+ + 5,6,7,8-Tetrahydrofolate => N1-(5-Phospho-D-ribosyl)glycinamide + H2O + 5,10-Methenyltetrahydrofolate | cytosol | - | k141_443_226 or k141_751_275 | -
Aldose 1 epimerase | D-Galactose <=> Alpha D galactose | cytosol | - | k141_1446_27 | -
Galactokinase | Alpha D galactose + ATP => ADP + Alpha-D-Galactose 1-phosphate + H+ | cytosol | - | k141_377_86 | -
Glutamine synthetase | ATP + L-Glutamate + Ammonia => ADP + L-Glutamine + Phosphate | cytosol | - | k141_1401_199 or k141_1433_209 | -
Glutamyl tRNA synthetase | ATP + L-Glutamate + TRNA (Glu) => AMP + L-Glutamyl-tRNA(Glu) + Diphosphate | cytosol | - | k141_1403_81 | -
Carboxylic acid dissociation | H+ + Bicarbonate <=> Carbonic acid | cytosol | - | none (spontaneous) | -
Histidinol dehydrogenase | L-Histidinol + NAD+ => 2 H+ + L-Histidinal + NADH | cytosol | - | k141_1401_300 | -
Histidinal dehydrogenase | H2O + L-Histidinal + NAD+ => H+ + L-Histidine + NADH | cytosol | - | k141_1401_300 | -
Hydroxymethylbilane synthase | H2O + 4 Porphobilinogen => 4 H+ + Hydroxymethylbilane + 4 Ammonia | cytosol | - | - | -
2C-methyl-D-erythritol 2,4 cyclodiphosphate dehydratase (FRDX) | 2-C-methyl-D-erythritol 2,4-cyclodiphosphate + 2 Reduced ferredoxin + H+ => 2 Oxidized ferredoxin + 1-hydroxy-2-methyl-2-(E)-butenyl 4-diphosphate + H2O | cytosol | - | k141_1355_241 | -
NADH peroxidase | Hydrogen peroxide + H+ + NADH => 2 H2O + NAD+ | cytosol | 1.11.1.1 | k141_840_20 or (k141_443_168 and k141_443_169) | -
NADH oxidase | H+ + NADH + O2 => Hydrogen peroxide + NAD+ | cytosol | 1.6.3.1, 1.6.3.3 | k141_840_20 | -
Pyrodoxine-5-phosphate synthase a | NAD+ + O-Phospho-4-hydroxy-L-threonine => 2-Amino-3-oxo-4-phosphonooxybutyrate + H+ + NADH | cytosol | - | k141_1401_236 | -
Pyrodoxine-5-phosphate synthase b | 2-Amino-3-oxo-4-phosphonooxybutyrate + H+ => 3-Amino-2-oxopropyl phosphate + CO2 | cytosol | - | - | -
Pyrodoxine-5-phosphate synthase c | 3-Amino-2-oxopropyl phosphate + 1-deoxy-D-xylulose 5-phosphate <=> 2 H2O + H+ + Pyridoxine 5'-phosphate + Phosphate | cytosol | - | k141_1435_92 | -
Prenyl transferase | Farnesyl diphosphate + 4 Isopentenyl diphosphate => All-trans-Heptaprenyl diphosphate + 4 Diphosphate | cytosol | - | k141_443_136 | -
Tryptophan synthase | C'-(3-Indolyl)-glycerol 3-phosphate => Glyceraldehyde 3-phosphate + Indole | cytosol | - | k141_751_350 and k141_751_356 | -
Tryptophan synthase | Indole + L-Serine <=> H2O + L-Tryptophan | cytosol | - | k141_751_350 and k141_751_356 | -
Aromatic amino acid aminotransferase phenylalanine | Indolepyruvate + L-Phenylalanine <=> Phenylpyruvate + L-Tryptophan | cytosol | - | k141_128_168 | -
Aromatic amino acid aminotransferase phenylalanine | 4-Methyl-2-oxopentanoate + L-Phenylalanine <=> L-Leucine + Phenylpyruvate | cytosol | - | k141_128_168 | -
Aromatic amino acid aminotransferase tryptophan | 4-Methyl-2-oxopentanoate + L-Tryptophan <=> Indolepyruvate + L-Leucine | cytosol | - | k141_128_168 | -
Aromatic amino acid aminotransferase tryptophan | (S)-3-Methyl-2-oxopentanoate + L-Tryptophan <=> L-Isoleucine + Indolepyruvate | cytosol | - | k141_128_168 | -
Aromatic amino acid aminotransferase phenylalanine | (S)-3-Methyl-2-oxopentanoate + L-Phenylalanine <=> L-Isoleucine + Phenylpyruvate | cytosol | - | k141_128_168 | -
Aromatic amino acid aminotransferase tyrosine | (S)-3-Methyl-2-oxopentanoate + L-Tyrosine <=> 3-(4-Hydroxyphenyl)pyruvate + L-Isoleucine | cytosol | - | k141_128_168 | -
Aromatic amino acid aminotransferase tyrosine | 4-Methyl-2-oxopentanoate + L-Tyrosine <=> 3-(4-Hydroxyphenyl)pyruvate + L-Leucine | cytosol | - | k141_128_168 | -
Aromatic amino acid aminotransferase tyrosine | Phenylpyruvate + L-Tyrosine <=> 3-(4-Hydroxyphenyl)pyruvate + L-Phenylalanine | cytosol | - | k141_128_168 | -
Aromatic amino acid aminotransferase tyrosine | Indolepyruvate + L-Tyrosine <=> 3-(4-Hydroxyphenyl)pyruvate + L-Tryptophan | cytosol | - | k141_128_168 | -
Glycine oxidoreductase (NADH) | Glyoxylate + 2 H+ + NADH + Ammonia => Glycine + H2O + NAD+ | cytosol | - | k141_840_2 | -
Glycine oxidase | Glycine + H2O + O2 => Glyoxylate + Hydrogen peroxide + H+ + Ammonia | cytosol | - | k141_751_76 | -

Genes: k141_1401_78, k141_1401_79, k141_1444_243, k141_377_143, k141_751_75, k141_840_2, k141_751_351, k141_751_352, k141_443_41, k141_751_11, k141_443_296, k141_443_226, k141_751_275, k141_377_86, k141_1446_27, k141_1401_199, k141_1433_209, k141_1403_81, k141_751_76, k141_1401_300, k141_1355_241, k141_840_20, k141_443_168, k141_443_169, k141_1401_236, k141_1435_92, k141_443_136, k141_751_350, k141_751_356, k141_128_168